Nucleotide interconversion in Vibrio furnissii NCTC 11218
Subsystem of AGORA 1.03 Vibrio furnissii NCTC 11218, a genome-scale metabolic model of Vibrio furnissii NCTC 11218. It holds 79 reactions and 51 genes.

1. 2,3-Cyclic UMP 3-nucleotidohydrolase (23PDE2)
   2,3-cyclic UMP(1-) + H2O → 3-UMP(2-) + H+  (cytosol)
   Genes: g.3645.peg.4406

2. 2,3-Cyclic CMP 3-nucleotidohydrolase (23PDE4)
   2,3-Cyclic CMP + H2O → 3-cmp + H+  (cytosol)
   Genes: g.3645.peg.4406

3. 2,3-Cyclic AMP 3-nucleotidohydrolase (23PDE7)
   2,3-Cyclic AMP + H2O → 3-AMP(2-) + H+  (cytosol)
   Genes: g.3645.peg.4406

4. 2,3-Cyclic GMP 3-nucleotidohydrolase (23PDE9)
   2,3-Cyclic GMP + H2O → 3-GMP + H+  (cytosol)
   Genes: g.3645.peg.4406

5. deoxycytidine kinase (ADAD)
   ATP + Deoxycytidine ⇌ ADP + dCMP + H+  (cytosol)

6. Cytidylate Kinase (dCMP) (CYTK2), EC 2.7.4.13, 2.7.4.14, 2.7.4.25
   ATP + dCMP ⇌ ADP + dCDP  (cytosol)
   Genes: g.3645.peg.1575

7. adenylate kinase (dCTP) (ADK8)
   AMP + dCTP ⇌ ADP + dCDP  (cytosol)
   Genes: 903510.3.peg.2527

8. Nucleoside-Diphosphate Kinase (ATP:dCDP) (NDPK7), EC 2.7.4.6
   ATP + dCDP ⇌ ADP + dCTP  (cytosol)
   Genes: g.3645.peg.1523

9. Adenylate Kinase (ADK1), EC 2.7.4.3
   AMP + ATP ⇌ 2 ADP  (cytosol)
   Genes: 903510.3.peg.2527

10. Adentylate Kinase (GTP) (ADK3), EC 2.7.4.10, 2.7.4.4
   AMP + GTP ⇌ ADP + GDP  (cytosol)
   Genes: 903510.3.peg.2527

11. Adenylate Cyclase (ADNCYC), EC 4.6.1.1
   ATP → 3,5-cyclic AMP(1-) + Diphosphate  (cytosol)
   Genes: (g.3645.peg.2734 or g.3645.peg.4204 or g.3645.peg.3274) or (g.3645.peg.3274 or g.3645.peg.2734 or g.3645.peg.4204)

12. 3, 5-Cyclic-Nucleotide Phosphodiesterase (PDE1), EC 3.1.4.17, 3.1.4.53
   3,5-cyclic AMP(1-) + H2O → AMP + H+  (cytosol)
   Genes: g.3645.peg.4072

13. ADPribose Diphosphatase (ADPRDP), EC 3.6.1.13
   ADPribose + H2O → AMP + 2 H+ + alpha-D-Ribose 5-phosphate  (cytosol)
   Genes: g.3645.peg.3562 or g.3645.peg.4233

14. Adenylyl-Selenate Kinase (ADSELK), EC 2.7.1.25
   Adenylylselenate + ATP → 3-Phosphoadenylylselenate + ADP + H+  (cytosol)
   Genes: 903510.3.peg.673

15. Ap4A hydrolase (AP4AH), EC 3.6.1.41
   P(1),P(4)-bis(5-adenosyl) tetraphosphate(4-) + H2O → 2 ADP + 2 H+  (cytosol)
   Genes: g.3645.peg.2139

16. 3, 5-Bisphosphate Nucleotidase (BPNT), EC 3.1.3.7, 3.1.3.97
   H2O + adenosine 3,5-bismonophosphate(4-) → AMP + phosphate  (cytosol)
   Genes: g.3645.peg.3174

17. ATPcytidine 5-Phosphotransferase (CYTDK1), EC 2.7.1.213, 2.7.1.48
   ATP + Cytidine → ADP + CMP + H+  (cytosol)
   Genes: g.3645.peg.1487

18. cytidine kinase (GTP) (CYTDK2), EC 2.7.1.213, 2.7.1.48
   Cytidine + GTP → CMP + GDP + H+  (cytosol)
   Genes: g.3645.peg.1487

19. Cytidylate Kinase (CMP) (CYTK1), EC 2.7.4.14, 2.7.4.25
   ATP + CMP ⇌ ADP + CDP  (cytosol)
   Genes: g.3645.peg.1575

20. adenylate kinase (CTP) (ADK5)
   AMP + CTP ⇌ ADP + CDP  (cytosol)
   Genes: 903510.3.peg.2527

21. Nucleoside-Diphosphate Kinase (ATP:CDP) (NDPK3), EC 2.7.4.6
   ATP + CDP ⇌ ADP + CTP  (cytosol)
   Genes: g.3645.peg.1523

22. ribonucleoside-triphosphate reductase (CTP) (RNTR3), EC 1.17.4.2
   CTP + Reduced thioredoxin → dCTP + H2O + Oxidized thioredoxin  (cytosol)
   Genes: g.3645.peg.2877

23. Ribonucleoside-Diphosphate Reductase (CDP) (RNDR3), EC 1.17.4.1
   CDP + Reduced thioredoxin → dCDP + H2O + Oxidized thioredoxin  (cytosol)
   Genes: g.3645.peg.777 or g.3645.peg.465

24. Deoxyuridine Kinase (ATP:Deoxyuridine) (DURIK1), EC 2.7.1.145, 2.7.1.21
   ATP + Deoxyuridine → ADP + dUMP + H+  (cytosol)
   Genes: g.3645.peg.138

25. Thymidylate Synthase (TMDS), EC 2.1.1.45
   dUMP + 5,10-Methylenetetrahydrofolate → 7,8-Dihydrofolate + dTMP  (cytosol)
   Genes: g.3645.peg.4300

26. DTMP Kinase (DTMPK), EC 2.7.4.12, 2.7.4.13, 2.7.4.9
   ATP + dTMP → ADP + dTDP  (cytosol)
   Genes: g.3645.peg.2871 or g.3645.peg.504

27. adenylate kinase (dTTP) (ADK10)
   AMP + dTTP ⇌ ADP + dTDP  (cytosol)
   Genes: 903510.3.peg.2527

28. Nucleoside-Diphosphate Kinase (ATP:dTDP) (NDPK4), EC 2.7.4.6
   ATP + dTDP ⇌ ADP + dTTP  (cytosol)
   Genes: g.3645.peg.1523

29. ATP:dUMP Phosphotransferase (URIDK3)
   ATP + dUMP ⇌ ADP + dUDP  (cytosol)
   Genes: g.3645.peg.4490

30. adenylate kinase (dUTP) (ADK11)
   AMP + dUTP ⇌ ADP + dUDP  (cytosol)
   Genes: 903510.3.peg.2527

31. Nucleoside-Diphosphate Kinase (ATP:dUDP) (NDPK6), EC 2.7.4.6
   ATP + dUDP ⇌ ADP + dUTP  (cytosol)
   Genes: g.3645.peg.1523

32. Deoxyuridine Phosphorylase (DURIPP), EC 2.4.2.1, 2.4.2.2, 2.4.2.3
   Deoxyuridine + phosphate ⇌ 2-Deoxy-D-ribose 1-phosphate + uracil  (cytosol)
   Genes: g.3645.peg.3659 or g.3645.peg.1732

33. guanosine-5-triphosphate,3-diphosphate diphosphatase (GTPDPDP), EC 3.6.1.11, 3.6.1.40
   Guanosine 3-diphosphate 5-triphosphate + H2O → H+ + phosphate + Guanosine 3,5-bis(diphosphate)  (cytosol)
   Genes: g.3645.peg.4022

34. guanosine-3,5-bis(diphosphate) 3-diphosphatase (PPGPPDP), EC 3.1.7.2
   H2O + Guanosine 3,5-bis(diphosphate) → GDP + Diphosphate  (cytosol)
   Genes: g.3645.peg.4537

35. hypoxanthine dehydrogenase (HXAND), EC 1.17.1.4
   H2O + Hypoxanthine + NAD+ → H+ + NADH + Xanthine  (cytosol)
   Genes: g.3645.peg.2692 or g.3645.peg.2994

36. Purine-Nucleoside Phosphorylase (Xanthosine) (PUNP7), EC 2.4.2.-, 2.4.2.1
   phosphate + xanthosine ⇌ alpha-D-Ribose 1-phosphate + Xanthine  (cytosol)
   Genes: (g.3645.peg.3659 or g.3645.peg.1732) or g.3645.peg.3545

37. Purine-Nucleoside Phosphorylase (Adenosine) (PUNP1), EC 2.4.2.1
   Adenosine + phosphate ⇌ Adenine + alpha-D-Ribose 1-phosphate  (cytosol)
   Genes: (g.3645.peg.1732 or g.3645.peg.3659) or g.3645.peg.3545

38. Nucleoside-Diphosphate Kinase (ATP:GDP) (NDPK1), EC 2.7.4.6
   ATP + GDP ⇌ ADP + GTP  (cytosol)
   Genes: g.3645.peg.1523

39. Nucleoside-Diphosphate Kinase (ATP:UDP) (NDPK2), EC 2.7.4.6
   ATP + UDP ⇌ ADP + UTP  (cytosol)
   Genes: 903510.3.peg.2693

40. CTP Synthase (NH3) (CTPS1), EC 6.3.4.2
   ATP + Ammonium + UTP → ADP + CTP + 2 H+ + phosphate  (cytosol)
   Genes: g.3645.peg.4347 or g.3645.peg.4295

41. UTPcytidine 5-phosphotransferase (CYTDK4)
   Cytidine + UTP → CMP + H+ + UDP  (cytosol)
   Genes: g.3645.peg.1487

42. ribonucleoside-triphosphate reductase (UTP) (RNTR4), EC 1.17.4.2
   Reduced thioredoxin + UTP → dUTP + H2O + Oxidized thioredoxin  (cytosol)
   Genes: g.3645.peg.2877

43. Uridine triphosphate:AMP phosphotransferase (UTPATPT)
   AMP + UTP ⇌ ADP + UDP  (cytosol)
   Genes: 903510.3.peg.2527

44. 5-Nucleotidase (dAMP) (NTD6), EC 3.1.3.5, 3.1.3.89
   dAMP(2-) + H2O → 2-deoxyadenosine + phosphate  (cytosol)
   Genes: g.3645.peg.223 or g.3645.peg.2896

45. Deoxyadenosine Deaminase (DADA), EC 3.5.4.4
   2-deoxyadenosine + H2O + H+ → Deoxyinosine + Ammonium  (cytosol)
   Genes: g.3645.peg.1138 or g.3645.peg.3391

46. 5-Nucleotidase (AMP) (NTD7), EC 3.1.3.5
   AMP + H2O → Adenosine + phosphate  (cytosol)
   Genes: g.3645.peg.223 or g.3645.peg.2896

47. Adenosine Kinase (ADNK1), EC 2.7.1.20, 2.7.1.74
   Adenosine + ATP → ADP + AMP + H+  (cytosol)
   Genes: g.3645.peg.4128

48. 3, 5-Cyclic-Nucleotide Phosphodiesterase (PDE4), EC 3.1.4.17, 3.1.4.35
   3,5-cyclic GMP(1-) + H2O → GMP + H+  (cytosol)
   Genes: g.3645.peg.4072

49. Guanylate Kinase (GMP:ATP) (GK1), EC 2.7.4.8
   ATP + GMP ⇌ ADP + GDP  (cytosol)
   Genes: g.3645.peg.4490 or g.3645.peg.4490

50. guanylate kinase (GMPdATP) (GK2), EC 2.7.4.8
   dATP + GMP ⇌ dADP + GDP  (cytosol)
   Genes: g.3645.peg.4490

51. adenylate kinase (dATP) (ADK7)
   AMP + dATP ⇌ ADP + dADP  (cytosol)
   Genes: 903510.3.peg.2527

52. Nucleoside-Diphosphate Kinase (ATP:dADP) (NDPK8), EC 2.7.4.6
   ATP + dADP ⇌ ADP + dATP  (cytosol)
   Genes: g.3645.peg.1523

53. ATP:AMP Phosphotransferase Ec:2.7.4.11 (r0345)
   ATP + dAMP(2-) ⇌ ADP + dADP  (cytosol)
   Genes: g.3645.peg.1433

54. GMP Reductase (GMPR), EC 1.7.1.7
   GMP + 2 H+ + NADPH → IMP + NADP+ + Ammonium  (cytosol)
   Genes: g.3645.peg.3221

55. Adenylosuccinate Synthase (ADSS), EC 6.3.4.4
   L-aspartate(1-) + GTP + IMP → N6-(1,2-Dicarboxyethyl)-AMP + GDP + 2 H+ + phosphate  (cytosol)
   Genes: 903510.3.peg.3088 or 903510.3.peg.629

56. IMP Dehydrogenase (IMPD), EC 1.1.1.205
   H2O + IMP + NAD+ → H+ + NADH + Xanthosine 5-phosphate  (cytosol)
   Genes: 903510.3.peg.2681

57. GMP Synthase (GMPS2), EC 6.3.5.2
   ATP + L-glutamine + H2O + Xanthosine 5-phosphate → AMP + L-glutamate(1-) + GMP + 2 H+ + Diphosphate  (cytosol)
   Genes: 903510.3.peg.2680

58. 5-Nucleotidase (GMP) (NTD9), EC 3.1.3.5
   GMP + H2O → Guanosine + phosphate  (cytosol)
   Genes: g.3645.peg.2896 or g.3645.peg.223

59. guanosine kinase (GSNK), EC 2.7.1.73
   ATP + Guanosine → ADP + GMP + H+  (cytosol)
   Genes: g.3645.peg.97 or g.3645.peg.3424

60. Guanosine Aminohydrolase (r1384), EC 3.5.4.15
   Guanosine + H2O + H+ ⇌ Ammonium + xanthosine  (cytosol)
   Genes: g.3645.peg.170

61. 5-Nucleotidase (XMP) (NTD10), EC 3.1.3.5
   H2O + Xanthosine 5-phosphate → phosphate + xanthosine  (cytosol)
   Genes: g.3645.peg.223 or g.3645.peg.2896

62. Ribonucleoside-Diphosphate Reductase (ADP) (RNDR1), EC 1.17.4.1
   ADP + Reduced thioredoxin → dADP + H2O + Oxidized thioredoxin  (cytosol)
   Genes: g.3645.peg.777 or g.3645.peg.465

63. Ribonucleoside-Diphosphate Reductase (GDP) (RNDR2), EC 1.17.4.1
   GDP + Reduced thioredoxin → dGDP + H2O + Oxidized thioredoxin  (cytosol)
   Genes: g.3645.peg.777 or g.3645.peg.465

64. adenylate kinase (dGTP) (ADK9)
   AMP + dGTP ⇌ ADP + dGDP  (cytosol)
   Genes: 903510.3.peg.2527

65. Deoxyguanylate Kinase (dGMP:ATP) (DGK1), EC 2.7.4.12, 2.7.4.13, 2.7.4.8
   ATP + dGMP ⇌ ADP + dGDP  (cytosol)
   Genes: g.3645.peg.4490 or g.3645.peg.4490

66. Nucleoside-Diphosphate Kinase (ATP:dGDP) (NDPK5), EC 2.7.4.6
   ATP + dGDP ⇌ ADP + dGTP  (cytosol)
   Genes: g.3645.peg.1523

67. Nucleoside triphosphate tripolyhydrolase (NTPTP1), EC 3.1.5.1
   dGTP + H2O → Deoxyguanosine + triphosphate(5-)  (cytosol)
   Genes: g.3645.peg.540

68. ATP:Deoxyguanosine 5-Phosphotransferase (r0456)
   ATP + Deoxyguanosine → ADP + dGMP + H+  (cytosol)

69. 5-Nucleotidase (dGMP) (NTD8), EC 3.1.3.5, 3.1.3.89
   dGMP + H2O → Deoxyguanosine + phosphate  (cytosol)
   Genes: g.3645.peg.2896 or g.3645.peg.223

70. adenylate kinase (Inorganic triphosphate) (ADK2), EC 2.7.4.3
   AMP + triphosphate(5-) ⇌ ADP + Diphosphate  (cytosol)
   Genes: g.3645.peg.1433

71. Ribonucleoside-Diphosphate Reductase (UDP) (RNDR4), EC 1.17.4.1
   Reduced thioredoxin + UDP → dUDP + H2O + Oxidized thioredoxin  (cytosol)
   Genes: g.3645.peg.777 or g.3645.peg.465

72. ribonucleoside-triphosphate reductase (ATP) (RNTR1), EC 1.17.4.2
   ATP + Reduced thioredoxin → dATP + H2O + Oxidized thioredoxin  (cytosol)
   Genes: g.3645.peg.2877

73. ribonucleoside-triphosphate reductase (GTP) (RNTR2), EC 1.17.4.2
   GTP + Reduced thioredoxin → dGTP + H2O + Oxidized thioredoxin  (cytosol)
   Genes: g.3645.peg.2877

74. Sulfate Adenylyltransferase (SADT), EC 2.7.7.4
   ATP + H+ + sulfate → 5-adenylyl sulfate(2-) + Diphosphate  (cytosol)
   Genes: (g.3645.peg.4511 or g.3645.peg.4448) or g.3645.peg.4460

75. Adenylyl-Sulfate Kinase (ADSK), EC 2.7.1.25
   5-adenylyl sulfate(2-) + ATP → ADP + H+ + Phosphoadenosine phosphosulfate  (cytosol)
   Genes: 903510.3.peg.673

76. Thymidine Kinase (ATP:Thymidine) (TMDK1), EC 2.7.1.145, 2.7.1.21
   ATP + Thymidine → ADP + dTMP + H+  (cytosol)
   Genes: g.3645.peg.138

77. UMP Kinase (UMPK), EC 2.7.4.14, 2.7.4.22, 2.7.4.4
   ATP + UMP ⇌ ADP + UDP  (cytosol)
   Genes: 903510.3.peg.1024

78. ITPcytidine 5-phosphotransferase (CYTDK3)
   Cytidine + ITP(3-) → CMP + H+ + IDP(3-)  (cytosol)
   Genes: g.3645.peg.1575

79. Nucleoside-Diphosphate Kinase (ATP:IDP) (NDPK9), EC 2.7.4.6
   ATP + IDP(3-) ⇌ ADP + ITP(3-)  (cytosol)
   Genes: g.3645.peg.1523

Genes: g.3645.peg.4406, 903510.3.peg.2527, g.3645.peg.1433, g.3645.peg.2734, g.3645.peg.4204, g.3645.peg.3274, g.3645.peg.4128, g.3645.peg.3562, g.3645.peg.4233, 903510.3.peg.673, 903510.3.peg.3088, 903510.3.peg.629, g.3645.peg.2139, g.3645.peg.3174, g.3645.peg.4347, g.3645.peg.4295, g.3645.peg.1487, g.3645.peg.1575, g.3645.peg.1138, g.3645.peg.3391, g.3645.peg.4490, g.3645.peg.2871, g.3645.peg.504, g.3645.peg.138, g.3645.peg.3659, g.3645.peg.1732, g.3645.peg.3221, 903510.3.peg.2680, g.3645.peg.97, g.3645.peg.3424, g.3645.peg.4022, g.3645.peg.2692, g.3645.peg.2994, 903510.3.peg.2681, g.3645.peg.1523, 903510.3.peg.2693, g.3645.peg.223, g.3645.peg.2896, g.3645.peg.540, g.3645.peg.4072, g.3645.peg.4537, g.3645.peg.3545, g.3645.peg.777, g.3645.peg.465, g.3645.peg.2877, g.3645.peg.4511, g.3645.peg.4448, g.3645.peg.4460, g.3645.peg.4300, 903510.3.peg.1024, g.3645.peg.170